# Microbial metabolism in diverse environments - Photorhabdus thracensis (part 2 of 2)
KEGG pathway ptt01120
Organism: Photorhabdus thracensis (Prokaryotes > Bacteria > Enterobacteria > Photorhabdus)
Projected from a reference pathway through KEGG orthologs, so not all of it need apply to this organism.

## Further reactions
(S)-Malate <=> Glyoxylate. (S)-Malate + CoA <=> Acetyl-CoA + H2O + Glyoxylate (R00472, EC 2.3.3.9). Catalysed by malate synthase: VY86_05625.
Pyruvate <=> Phosphoenolpyruvate. ATP + Pyruvate <=> ADP + Phosphoenolpyruvate (R00200, EC 2.7.1.40). Catalysed by pyruvate kinase: VY86_18470, VY86_20355.
Pyruvate <=> Acetyl-CoA. Pyruvate + CoA + NAD+ <=> Acetyl-CoA + CO2 + NADH + H+ (R00209, EC 1.2.1.104). Catalysed by pyruvate dehydrogenase E1 component: aceE (VY86_15050); dihydrolipoyl dehydrogenase: VY86_15060; pyruvate dehydrogenase E2 component (dihydrolipoyllysine-residue acetyltransferase): aceF (VY86_15055).
Pyruvate <=> Acetyl-CoA. Acetyl-CoA + Formate <=> CoA + Pyruvate (R00212, EC 2.3.1.54). Catalysed by formate C-acetyltransferase: VY86_15745.
Pyruvate + Succinate semialdehyde <=> 2,4-Dihydroxyhept-2-enedioate. Succinate semialdehyde + Pyruvate <=> 2,4-Dihydroxyhept-2-enedioate (R01647, EC 4.1.2.52). Catalysed by 4-hydroxy-2-oxoheptanedioate aldolase: VY86_12545.
Succinate semialdehyde <=> Succinate. Succinate semialdehyde + NAD+ + H2O <=> Succinate + NADH + H+ (R00713, EC 1.2.1.16). Catalysed by succinate-semialdehyde dehydrogenase / glutarate-semialdehyde dehydrogenase: gabD.
Succinate semialdehyde <=> Succinate. Succinate semialdehyde + NADP+ + H2O <=> Succinate + NADPH + H+ (R00714, EC 1.2.1.16, 1.2.1.79). Catalysed by succinate-semialdehyde dehydrogenase / glutarate-semialdehyde dehydrogenase: gabD.
L-Glutamate <=> L-Glutamine. 2 L-Glutamate + NADP+ <=> L-Glutamine + 2-Oxoglutarate + NADPH + H+ (R00114, EC 1.4.1.13). Catalysed by glutamate synthase (NADPH) large chain: gltB; glutamate synthase (NADPH) small chain: VY86_13360.
2-Oxoglutarate <=> Succinyl-CoA. 2-Oxoglutarate + CoA + NAD+ <=> Succinyl-CoA + CO2 + NADH + H+ (R08549, EC 1.2.1.105). Catalysed by 2-oxoglutarate dehydrogenase E1 component: VY86_14430; dihydrolipoyl dehydrogenase: VY86_15060; 2-oxoglutarate dehydrogenase E2 component (dihydrolipoamide succinyltransferase): VY86_14425.
4-Aminobutanoate <=> Succinate semialdehyde. 4-Aminobutanoate + 2-Oxoglutarate <=> Succinate semialdehyde + L-Glutamate (R01648, EC 2.6.1.19). Catalysed by 4-aminobutyrate aminotransferase: VY86_19995.
L-Glutamate <=> L-Glutamyl-tRNA(Glu). tRNA(Glu) + L-Glutamate + ATP <=> L-Glutamyl-tRNA(Glu) + Diphosphate + AMP (R05578, EC 6.1.1.17). Catalysed by glutamyl-tRNA synthetase: gltX (VY86_00600).
L-Glutamyl-tRNA(Glu) <=> (S)-4-Amino-5-oxopentanoate. L-Glutamyl-tRNA(Glu) + NADPH + H+ <=> (S)-4-Amino-5-oxopentanoate + tRNA(Glu) + NADP+ (R04109, EC 1.2.1.70). Catalysed by glutamyl-tRNA reductase: hemA (VY86_20640).
(S)-4-Amino-5-oxopentanoate <=> 5-Aminolevulinate. 5-Aminolevulinate <=> (S)-4-Amino-5-oxopentanoate (R02272, EC 5.4.3.8). Catalysed by glutamate-1-semialdehyde 2,1-aminomutase: VY86_03795.
5-Aminolevulinate <=> Porphobilinogen. 2 5-Aminolevulinate <=> Porphobilinogen + 2 H2O (R00036, EC 4.2.1.24). Catalysed by porphobilinogen synthase: VY86_10950.
Porphobilinogen <=> Hydroxymethylbilane. 4 Porphobilinogen + H2O <=> Hydroxymethylbilane + 4 Ammonia (R00084, EC 2.5.1.61). Catalysed by hydroxymethylbilane synthase: hemC (VY86_06495).
Hydroxymethylbilane <=> Uroporphyrinogen III. Hydroxymethylbilane <=> Uroporphyrinogen III + H2O (R03165, EC 4.2.1.75). Catalysed by uroporphyrinogen-III synthase: VY86_06500.
Uroporphyrinogen III <=> Precorrin 2. 2 S-Adenosyl-L-methionine + Uroporphyrinogen III <=> 2 S-Adenosyl-L-homocysteine + Precorrin 2 (R03194, EC 2.1.1.107). Catalysed by uroporphyrin-III C-methyltransferase / precorrin-2 dehydrogenase / sirohydrochlorin ferrochelatase: VY86_03590; uroporphyrin-III C-methyltransferase: VY86_16845; uroporphyrin-III C-methyltransferase: VY86_06505.
Precorrin 2 <=> Sirohydrochlorin. Precorrin 2 + NAD+ <=> Sirohydrochlorin + NADH + H+ (R03947, EC 1.3.1.76). Catalysed by uroporphyrin-III C-methyltransferase / precorrin-2 dehydrogenase / sirohydrochlorin ferrochelatase: VY86_03590.
Isocitrate <=> Glyoxylate. Isocitrate <=> Succinate + Glyoxylate (R00479, EC 4.1.3.1). Catalysed by isocitrate/methylisocitrate lyase: VY86_05620.
3-Phospho-D-glycerate <=> 3-Phosphonooxypyruvate. 3-Phospho-D-glycerate + NAD+ <=> 3-Phosphonooxypyruvate + NADH + H+ (R01513, EC 1.1.1.95). Catalysed by D-3-phosphoglycerate dehydrogenase / 2-oxoglutarate reductase: VY86_14535.
D-Ribose 5-phosphate <=> 5-Phospho-alpha-D-ribose 1-diphosphate. ATP + D-Ribose 5-phosphate <=> AMP + 5-Phospho-alpha-D-ribose 1-diphosphate (R01049, EC 2.7.6.1). Catalysed by ribose-phosphate pyrophosphokinase: VY86_20655.
L-Serine <=> O-Acetyl-L-serine. L-Serine + Acetyl-CoA <=> O-Acetyl-L-serine + CoA (R00586, EC 2.3.1.30). Catalysed by serine O-acetyltransferase: cysE (VY86_07710).
Hydrogen sulfide + O-Acetyl-L-serine <=> Acetate + L-Cysteine. O-Acetyl-L-serine + Hydrogen sulfide <=> L-Cysteine + Acetate (R00897, EC 2.5.1.47). Catalysed by cysteine synthase: VY86_00645.
L-Serine <=> 5,10-Methylenetetrahydromethanopterin. L-Serine + 5,6,7,8-Tetrahydromethanopterin <=> 5,10-Methylenetetrahydromethanopterin + Glycine + H2O (R09099, EC 2.1.2.1). Catalysed by glycine hydroxymethyltransferase: VY86_00875.
2-Phospho-D-glycerate <=> 3-Phospho-D-glycerate (R01518, EC 5.4.2.11). Catalysed by 2,3-bisphosphoglycerate-dependent phosphoglycerate mutase: gpmA (VY86_14315); 2,3-bisphosphoglycerate-dependent phosphoglycerate mutase: VY86_05345.
alpha-D-Glucose 6-phosphate <=> beta-D-Fructose 6-phosphate (R02740, EC 5.3.1.9). Catalysed by glucose-6-phosphate isomerase: pgi.
4-Hydroxybenzoate <=> Phenol. 4-Hydroxybenzoate <=> Phenol + CO2 (R01238, EC 4.1.1.61). Catalysed by flavin prenyltransferase: VY86_00365.
Formate <=> CO2. Formate + NAD+ <=> H+ + CO2 + NADH (R00519, EC 1.17.1.9). Catalysed by formate dehydrogenase major subunit: VY86_07945, VY86_07950; formate dehydrogenase iron-sulfur subunit: VY86_04085; formate dehydrogenase subunit gamma: VY86_04080.
S-(Hydroxymethyl)glutathione <=> S-Formylglutathione. S-(Hydroxymethyl)glutathione + NAD+ <=> S-Formylglutathione + NADH + H+ (R06983, EC 1.1.1.284). Catalysed by S-(hydroxymethyl)glutathione dehydrogenase / alcohol dehydrogenase: VY86_10820.
S-Formylglutathione <=> Formate. S-Formylglutathione + H2O <=> Formate + Glutathione (R00527, EC 3.1.2.12). Catalysed by S-formylglutathione hydrolase: VY86_10815.
D-Gluconic acid <=> 6-Phospho-D-gluconate. ATP + D-Gluconic acid <=> ADP + 6-Phospho-D-gluconate (R01737, EC 2.7.1.12). Catalysed by gluconokinase: gntK (VY86_11050).
L-Aspartate 4-semialdehyde <=> (2S,4S)-4-Hydroxy-2,3,4,5-tetrahydrodipicolinate. L-Aspartate 4-semialdehyde + Pyruvate <=> (2S,4S)-4-Hydroxy-2,3,4,5-tetrahydrodipicolinate + H2O (R10147, EC 4.3.3.7). Catalysed by 4-hydroxy-tetrahydrodipicolinate synthase: VY86_17560.
2-Oxohept-3-enedioate <=> 2,4-Dihydroxyhept-2-enedioate. 2-Oxohept-3-enedioate + H2O <=> 2,4-Dihydroxyhept-2-enedioate (R04132, EC 4.2.1.-). Catalysed by 2-oxo-hept-3-ene-1,7-dioate hydratase: VY86_12540.
3-Hydroxypimeloyl-CoA <=> 3-Oxopimeloyl-CoA. 3-Hydroxypimeloyl-CoA + NAD+ <=> 3-Oxopimeloyl-CoA + NADH + H+ (R05305, EC 1.1.1.35). Catalysed by 3-hydroxyacyl-CoA dehydrogenase / enoyl-CoA hydratase / 3-hydroxybutyryl-CoA epimerase: fadJ; 3-hydroxyacyl-CoA dehydrogenase / enoyl-CoA hydratase / 3-hydroxybutyryl-CoA epimerase / enoyl-CoA isomerase: fadB.
3-Oxopimeloyl-CoA <=> Glutaryl-CoA. 3-Oxopimeloyl-CoA + CoA <=> Glutaryl-CoA + Acetyl-CoA (R05586, EC 2.3.1.16). Catalysed by acetyl-CoA acyltransferase: VY86_00550, fadA.
Urea <=> HCO3- + Ammonia. Urea + 2 H2O <=> HCO3- + 2 Ammonia (R13420, EC 3.5.1.5). Catalysed by urease subunit alpha: ureC (VY86_20135); urease subunit beta: VY86_20140; urease subunit gamma: VY86_20145.
Ammonia <=> L-Glutamine. ATP + L-Glutamate + Ammonia <=> ADP + Orthophosphate + L-Glutamine (R00253, EC 6.3.1.2). Catalysed by glutamine synthetase: glnA (VY86_09105).
(S)-Allantoin <=> (R)(-)-Allantoin (R03925, EC 5.1.99.3). Catalysed by allantoin racemase: VY86_05205.
3'-Phosphoadenylyl sulfate <=> Adenylyl sulfate. 3'-Phosphoadenylyl sulfate + H2O <=> Adenylyl sulfate + Orthophosphate (R00508, EC 3.1.3.7). Catalysed by 3'(2'), 5'-bisphosphate nucleotidase: VY86_06175.
O-Succinyl-L-homoserine + Hydrogen sulfide <=> L-Homocysteine + Succinate (R01288, EC 2.5.1.48). Catalysed by cystathionine gamma-synthase: VY86_07135.
Thiosulfate <=> Sulfite. Thiosulfate + Cyanide ion <=> Sulfite + Thiocyanate (R01931, EC 2.8.1.1). Catalysed by thiosulfate/3-mercaptopyruvate sulfurtransferase: sseA (VY86_15290); thiosulfate sulfurtransferase: glpE (VY86_08885).
D-Glucose 1-phosphate <=> UDP-glucose. UTP + D-Glucose 1-phosphate <=> Diphosphate + UDP-glucose (R00289, EC 2.7.7.9). Catalysed by UTP--glucose-1-phosphate uridylyltransferase: VY86_18930.
UDP-glucose <=> UDP-glucuronate. UDP-glucose + H2O + 2 NAD+ <=> UDP-glucuronate + 2 NADH + 2 H+ (R00286, EC 1.1.1.22). Catalysed by UDPglucose 6-dehydrogenase: VY86_18935.
O-Phospho-L-serine <=> L-Serine. O-Phospho-L-serine + H2O <=> L-Serine + Orthophosphate (R00582, EC 3.1.3.3). Catalysed by phosphoserine phosphatase: serB (VY86_05305).
(R)-Lactate <=> Pyruvate. (R)-Lactate + NAD+ <=> Pyruvate + NADH + H+ (R00704, EC 1.1.1.28). Catalysed by D-lactate dehydrogenase (quinone): VY86_17035; D-lactate dehydrogenase: VY86_20235.
Ethanol <=> Acetaldehyde. Ethanol + NAD+ <=> Acetaldehyde + NADH + H+ (R00754, EC 1.1.1.1). Catalysed by S-(hydroxymethyl)glutathione dehydrogenase / alcohol dehydrogenase: VY86_10820; acetaldehyde dehydrogenase / alcohol dehydrogenase: VY86_18955; alcohol dehydrogenase: VY86_15475.
D-Fructose 1-phosphate <=> Glycerone phosphate. D-Fructose 1-phosphate <=> Glycerone phosphate + D-Glyceraldehyde (R02568, EC 4.1.2.13). Catalysed by fructose-bisphosphate aldolase, class II: VY86_02670; fructose-bisphosphate aldolase, class I: VY86_17390.
D-Glucose 1-phosphate <=> alpha-D-Glucose. D-Glucose 1-phosphate + H2O <=> alpha-D-Glucose + Orthophosphate (R00947, EC 3.1.3.10). Catalysed by glucose-1-phosphatase: VY86_09130.
beta-D-Glucose <=> beta-D-Glucose 6-phosphate. ATP + beta-D-Glucose <=> ADP + beta-D-Glucose 6-phosphate (R01600, EC 2.7.1.2). Catalysed by glucokinase: glk (VY86_00570).
alpha-D-Glucose <=> alpha-D-Glucose 6-phosphate. ATP + alpha-D-Glucose <=> ADP + alpha-D-Glucose 6-phosphate (R01786, EC 2.7.1.2). Catalysed by glucokinase: glk.
D-Glucose 1-phosphate <=> alpha-D-Glucose 6-phosphate (R00959, EC 5.4.2.2). Catalysed by phosphoglucomutase: VY86_11415.
Butanal <=> Butanoyl-CoA. Butanal + CoA + NAD+ <=> Butanoyl-CoA + NADH + H+ (R01172, EC 1.2.1.10). Catalysed by acetaldehyde dehydrogenase / alcohol dehydrogenase: VY86_18955.
myo-Inositol <=> 2,4,6/3,5-Pentahydroxycyclohexanone. myo-Inositol + NAD+ <=> 2,4,6/3,5-Pentahydroxycyclohexanone + NADH + H+ (R01183, EC 1.1.1.18). Catalysed by myo-inositol 2-dehydrogenase / D-chiro-inositol 1-dehydrogenase: VY86_21950.
2,4,6/3,5-Pentahydroxycyclohexanone <=> 3D-3,5/4-Trihydroxycyclohexane-1,2-dione. 2,4,6/3,5-Pentahydroxycyclohexanone <=> 3D-3,5/4-Trihydroxycyclohexane-1,2-dione + H2O (R02782, EC 4.2.1.44). Catalysed by inosose dehydratase: VY86_21970.
3D-3,5/4-Trihydroxycyclohexane-1,2-dione <=> 5-Deoxy-D-glucuronate. 3D-3,5/4-Trihydroxycyclohexane-1,2-dione + H2O <=> 5-Deoxy-D-glucuronate (R08603, EC 3.7.1.22). Catalysed by 3D-(3,5/4)-trihydroxycyclohexane-1,2-dione acylhydrolase (decyclizing): VY86_21945.
5-Deoxy-D-glucuronate <=> 2-Deoxy-5-keto-D-gluconic acid (R08503, EC 5.3.1.30). Catalysed by 5-deoxy-glucuronate isomerase: VY86_21975.
2-Deoxy-5-keto-D-gluconic acid <=> 2-Deoxy-5-keto-D-gluconic acid 6-phosphate. 2-Deoxy-5-keto-D-gluconic acid + ATP <=> 2-Deoxy-5-keto-D-gluconic acid 6-phosphate + ADP (R05661, EC 2.7.1.92). Catalysed by 5-dehydro-2-deoxygluconokinase: VY86_21965.
Benzoyl phosphate <=> Benzoate. Benzoyl phosphate + H2O <=> Benzoate + Orthophosphate (R01421, EC 3.6.1.7). Catalysed by acylphosphatase: VY86_22040.
D-Glucuronate <=> D-Fructuronate (R01482, EC 5.3.1.12). Catalysed by glucuronate isomerase: VY86_08840.
Pyridoxamine <=> Pyridoxal. Pyridoxamine + H2O + Oxygen <=> Pyridoxal + Ammonia + Hydrogen peroxide (R01710, EC 1.4.3.5). Catalysed by pyridoxamine 5'-phosphate oxidase: VY86_18565.
Pyridoxine <=> Pyridoxal. Pyridoxine + Oxygen <=> Pyridoxal + Hydrogen peroxide (R01711, EC 1.4.3.5). Catalysed by pyridoxamine 5'-phosphate oxidase: VY86_18565.
L-Homoserine <=> O-Phospho-L-homoserine. ATP + L-Homoserine <=> ADP + O-Phospho-L-homoserine (R01771, EC 2.7.1.39). Catalysed by homoserine kinase: VY86_05370.
O-Phospho-L-homoserine <=> L-Threonine. O-Phospho-L-homoserine + H2O <=> L-Threonine + Orthophosphate (R01466, EC 4.2.3.1). Catalysed by threonine synthase: VY86_05375.
L-Threonine <=> Glycine. L-Threonine <=> Glycine + Acetaldehyde (R00751, EC 4.1.2.48). Catalysed by threonine aldolase: VY86_09070.
L-Homoserine <=> L-Aspartate 4-semialdehyde. L-Homoserine + NAD+ <=> L-Aspartate 4-semialdehyde + NADH + H+ (R01773, EC 1.1.1.3). Catalysed by bifunctional aspartokinase / homoserine dehydrogenase 1: thrA; bifunctional aspartokinase / homoserine dehydrogenase 2: metL.
L-Homoserine <=> L-Aspartate 4-semialdehyde. L-Homoserine + NADP+ <=> L-Aspartate 4-semialdehyde + NADPH + H+ (R01775, EC 1.1.1.3). Catalysed by bifunctional aspartokinase / homoserine dehydrogenase 1: thrA; bifunctional aspartokinase / homoserine dehydrogenase 2: metL.
L-Homoserine <=> O-Succinyl-L-homoserine. Succinyl-CoA + L-Homoserine <=> CoA + O-Succinyl-L-homoserine (R01777, EC 2.3.1.46). Catalysed by homoserine O-succinyltransferase/O-acetyltransferase: VY86_05630.
D-Mannonate <=> D-Fructuronate. D-Mannonate + NAD+ <=> D-Fructuronate + NADH + H+ (R02454, EC 1.1.1.57). Catalysed by fructuronate reductase: VY86_08835.
4-Hydroxyphenylacetate <=> 3,4-Dihydroxyphenylacetate. 4-Hydroxyphenylacetate + Oxygen + NADH + H+ <=> 3,4-Dihydroxyphenylacetate + NAD+ + H2O (R02698, EC 1.14.14.9). Catalysed by 4-hydroxyphenylacetate 3-monooxygenase: VY86_09160, VY86_13810; flavin reductase (NADH): hpaC (VY86_13815).
N-Succinyl-LL-2,6-diaminoheptanedioate <=> LL-2,6-Diaminoheptanedioate. N-Succinyl-LL-2,6-diaminoheptanedioate + H2O <=> Succinate + LL-2,6-Diaminoheptanedioate (R02734, EC 3.5.1.18). Catalysed by succinyl-diaminopimelate desuccinylase: VY86_17915.
LL-2,6-Diaminoheptanedioate <=> meso-2,6-Diaminoheptanedioate (R02735, EC 5.1.1.7). Catalysed by diaminopimelate epimerase: dapF (VY86_06475).
meso-2,6-Diaminoheptanedioate <=> L-Lysine. meso-2,6-Diaminoheptanedioate <=> L-Lysine + CO2 (R00451, EC 4.1.1.20). Catalysed by diaminopimelate decarboxylase: VY86_11955.
D-Fructose <=> D-Fructose 1-phosphate. Protein N(pi)-phospho-L-histidine + D-Fructose <=> Protein histidine + D-Fructose 1-phosphate (R03232, EC 2.7.1.202). Catalysed by fructose PTS system EIIBC or EIIC component: VY86_20975.
2-Carboxy-2,5-dihydro-5-oxofuran-2-acetate <=> 2-Oxo-2,3-dihydrofuran-5-acetate. 2-Carboxy-2,5-dihydro-5-oxofuran-2-acetate <=> 2-Oxo-2,3-dihydrofuran-5-acetate + CO2 (R03470, EC 4.1.1.44). Catalysed by 4-carboxymuconolactone decarboxylase: VY86_02970.
7-Methyl-3-oxo-6-octenoyl-CoA <=> 5-Methylhex-4-enoyl-CoA + Acetyl-CoA. 7-Methyl-3-oxo-6-octenoyl-CoA + CoA <=> 5-Methylhex-4-enoyl-CoA + Acetyl-CoA (R08091, EC 2.3.1.16). Catalysed by acetyl-CoA acyltransferase: VY86_00550, fadA.
(2E)-5-Methylhexa-2,4-dienoyl-CoA <=> 3-Hydroxy-5-methylhex-4-enoyl-CoA. (2E)-5-Methylhexa-2,4-dienoyl-CoA + H2O <=> 3-Hydroxy-5-methylhex-4-enoyl-CoA (R08093, EC 4.2.1.17). Catalysed by 3-hydroxyacyl-CoA dehydrogenase / enoyl-CoA hydratase / 3-hydroxybutyryl-CoA epimerase: fadJ; 3-hydroxyacyl-CoA dehydrogenase / enoyl-CoA hydratase / 3-hydroxybutyryl-CoA epimerase / enoyl-CoA isomerase: fadB.
3-Hydroxy-5-methylhex-4-enoyl-CoA <=> 5-Methyl-3-oxo-4-hexenoyl-CoA. 3-Hydroxy-5-methylhex-4-enoyl-CoA + NAD+ <=> 5-Methyl-3-oxo-4-hexenoyl-CoA + NADH + H+ (R08094, EC 1.1.1.35). Catalysed by 3-hydroxyacyl-CoA dehydrogenase / enoyl-CoA hydratase / 3-hydroxybutyryl-CoA epimerase: fadJ; 3-hydroxyacyl-CoA dehydrogenase / enoyl-CoA hydratase / 3-hydroxybutyryl-CoA epimerase / enoyl-CoA isomerase: fadB.
5-Methyl-3-oxo-4-hexenoyl-CoA <=> 3-Methylcrotonyl-CoA. 5-Methyl-3-oxo-4-hexenoyl-CoA + CoA <=> 3-Methylcrotonyl-CoA + Acetyl-CoA (R08095, EC 2.3.1.16). Catalysed by acetyl-CoA acyltransferase: VY86_00550, fadA.
O-Phospho-L-serine <=> 3-Phosphonooxypyruvate. O-Phospho-L-serine + 2-Oxoglutarate <=> 3-Phosphonooxypyruvate + L-Glutamate (R04173, EC 2.6.1.52). Catalysed by phosphoserine aminotransferase: VY86_15775.
2,3,4,5-Tetrahydrodipicolinate <=> (2S,4S)-4-Hydroxy-2,3,4,5-tetrahydrodipicolinate. 2,3,4,5-Tetrahydrodipicolinate + NAD+ + H2O <=> (2S,4S)-4-Hydroxy-2,3,4,5-tetrahydrodipicolinate + NADH + H+ (R04198, EC 1.17.1.8). Catalysed by 4-hydroxy-tetrahydrodipicolinate reductase: VY86_04905.
2,3,4,5-Tetrahydrodipicolinate <=> (2S,4S)-4-Hydroxy-2,3,4,5-tetrahydrodipicolinate. 2,3,4,5-Tetrahydrodipicolinate + NADP+ + H2O <=> (2S,4S)-4-Hydroxy-2,3,4,5-tetrahydrodipicolinate + NADPH + H+ (R04199, EC 1.17.1.8). Catalysed by 4-hydroxy-tetrahydrodipicolinate reductase: VY86_04905.
2,3,4,5-Tetrahydrodipicolinate <=> N-Succinyl-2-L-amino-6-oxoheptanedioate. Succinyl-CoA + 2,3,4,5-Tetrahydrodipicolinate + H2O <=> CoA + N-Succinyl-2-L-amino-6-oxoheptanedioate (R04365, EC 2.3.1.117). Catalysed by 2,3,4,5-tetrahydropyridine-2,6-dicarboxylate N-succinyltransferase: dapD (VY86_04445).
N-Succinyl-LL-2,6-diaminoheptanedioate <=> N-Succinyl-2-L-amino-6-oxoheptanedioate. N-Succinyl-LL-2,6-diaminoheptanedioate + 2-Oxoglutarate <=> N-Succinyl-2-L-amino-6-oxoheptanedioate + L-Glutamate (R04475, EC 2.6.1.17). Catalysed by acetylornithine/N-succinyldiaminopimelate aminotransferase: argD (VY86_06125).
Chloroacetaldehyde <=> Chloroacetic acid. Chloroacetaldehyde + NAD+ + H2O <=> Chloroacetic acid + NADH + H+ (R05286, EC 1.2.1.3). Catalysed by aldehyde dehydrogenase (NAD+): VY86_14745.
trans-3-Chloro-2-propene-1-ol <=> trans-3-Chloroallyl aldehyde. trans-3-Chloro-2-propene-1-ol + NAD+ <=> trans-3-Chloroallyl aldehyde + NADH + H+ (R05233, EC 1.1.1.1). Catalysed by S-(hydroxymethyl)glutathione dehydrogenase / alcohol dehydrogenase: VY86_10820; acetaldehyde dehydrogenase / alcohol dehydrogenase: VY86_18955; alcohol dehydrogenase: VY86_15475.
trans-3-Chloroallyl aldehyde <=> trans-3-Chloroacrylic acid. trans-3-Chloroallyl aldehyde + H2O <=> trans-3-Chloroacrylic acid + 2 H+ (R05237, EC 1.2.1.3). Catalysed by aldehyde dehydrogenase (NAD+): VY86_14745.
cis-3-Chloro-2-propene-1-ol <=> cis-3-Chloroallyl aldehyde. cis-3-Chloro-2-propene-1-ol + NAD+ <=> cis-3-Chloroallyl aldehyde + NADH + H+ (R05234, EC 1.1.1.1). Catalysed by S-(hydroxymethyl)glutathione dehydrogenase / alcohol dehydrogenase: VY86_10820; acetaldehyde dehydrogenase / alcohol dehydrogenase: VY86_18955; alcohol dehydrogenase: VY86_15475.
cis-3-Chloroallyl aldehyde <=> cis-3-Chloroacrylic acid. cis-3-Chloroallyl aldehyde + H2O <=> cis-3-Chloroacrylic acid + 2 H+ (R05238, EC 1.2.1.3). Catalysed by aldehyde dehydrogenase (NAD+): VY86_14745.
Phenylacetaldehyde <=> Phenylacetic acid. Phenylacetaldehyde + NAD+ + H2O <=> Phenylacetic acid + NADH + H+ (R02536, EC 1.2.1.39). Catalysed by phenylacetaldehyde dehydrogenase: VY86_05055.
Benzoylacetyl-CoA <=> Benzoyl-CoA. Benzoylacetyl-CoA + CoA <=> Benzoyl-CoA + Acetyl-CoA (R05506, EC 2.3.1.16). Catalysed by acetyl-CoA acyltransferase: VY86_00550, fadA.
3-(2,3-Dihydroxyphenyl)propanoate <=> 2-Hydroxy-6-oxonona-2,4-diene-1,9-dioate. 3-(2,3-Dihydroxyphenyl)propanoate + Oxygen <=> 2-Hydroxy-6-oxonona-2,4-diene-1,9-dioate (R04376, EC 1.13.11.16). Catalysed by 2,3-dihydroxyphenylpropionate 1,2-dioxygenase: VY86_20020.
Phenylpropanoate <=> cis-3-(Carboxy-ethyl)-3,5-cyclo-hexadiene-1,2-diol. Phenylpropanoate + Oxygen + NADH + H+ <=> cis-3-(Carboxy-ethyl)-3,5-cyclo-hexadiene-1,2-diol + NAD+ (R06782, EC 1.14.12.19). Catalysed by 3-phenylpropionate/trans-cinnamate dioxygenase ferredoxin reductase component: VY86_20015; 3-phenylpropionate/trans-cinnamate dioxygenase subunit alpha: VY86_20040; 3-phenylpropionate/trans-cinnamate dioxygenase subunit beta: VY86_20035; 3-phenylpropionate/trans-cinnamate dioxygenase ferredoxin component: VY86_20030.
cis-3-(Carboxy-ethyl)-3,5-cyclo-hexadiene-1,2-diol <=> 3-(2,3-Dihydroxyphenyl)propanoate. cis-3-(Carboxy-ethyl)-3,5-cyclo-hexadiene-1,2-diol + NAD+ <=> 3-(2,3-Dihydroxyphenyl)propanoate + NADH + H+ (R06784, EC 1.3.1.87). Catalysed by 2,3-dihydroxy-2,3-dihydrophenylpropionate dehydrogenase: VY86_20025.
D-Mannonate <=> 2-Dehydro-3-deoxy-D-gluconate. D-Mannonate <=> 2-Dehydro-3-deoxy-D-gluconate + H2O (R05606, EC 4.2.1.8). Catalysed by mannonate dehydratase: VY86_08810.
1-Hydroxymethylnaphthalene <=> 1-Naphthaldehyde. 1-Hydroxymethylnaphthalene + NAD+ <=> 1-Naphthaldehyde + NADH + H+ (R06917, EC 1.1.1.1). Catalysed by S-(hydroxymethyl)glutathione dehydrogenase / alcohol dehydrogenase: VY86_10820; acetaldehyde dehydrogenase / alcohol dehydrogenase: VY86_18955; alcohol dehydrogenase: VY86_15475.
(2-Naphthyl)methanol <=> 2-Naphthaldehyde. (2-Naphthyl)methanol + NAD+ <=> 2-Naphthaldehyde + NADH + H+ (R06927, EC 1.1.1.1). Catalysed by S-(hydroxymethyl)glutathione dehydrogenase / alcohol dehydrogenase: VY86_10820; acetaldehyde dehydrogenase / alcohol dehydrogenase: VY86_18955; alcohol dehydrogenase: VY86_15475.
Phenylacetonitrile <=> Phenylacetic acid. Phenylacetonitrile + 2 H2O <=> Phenylacetic acid + Ammonia (R07855, EC 3.5.5.1). Catalysed by nitrilase: VY86_11760.
Thiobenzamide <=> Thiobenzamide S-oxide. Thiobenzamide + Oxygen + NADPH + H+ <=> Thiobenzamide S-oxide + NADP+ + H2O (R07836, EC 1.14.13.-). Catalysed by monooxygenase: VY86_00310.
Thiobenzamide S-oxide <=> Thiobenzamide S,S-dioxide. Thiobenzamide S-oxide + NADPH + H+ + Oxygen <=> Thiobenzamide S,S-dioxide + NADP+ + H2O (R07837, EC 1.14.13.-). Catalysed by monooxygenase: VY86_00310.
Benzonitrile <=> Benzoate. Benzonitrile + 2 H2O <=> Benzoate + Ammonia (R05591, EC 3.5.5.1). Catalysed by nitrilase: VY86_11760.
Trinitrotoluene <=> 4-Hydroxylamino-2,6-dinitrotoluene. Trinitrotoluene + 2 NADPH + 2 H+ <=> 4-Hydroxylamino-2,6-dinitrotoluene + 2 NADP+ + H2O (R08014, EC 1.-.-.-). Catalysed by N-ethylmaleimide reductase: VY86_19895.
Trinitrotoluene <=> 4-Hydroxylamino-2,6-dinitrotoluene. Trinitrotoluene + 2 NADH + 2 H+ <=> 4-Hydroxylamino-2,6-dinitrotoluene + 2 NAD+ + H2O (R08017, EC 1.-.-.-). Catalysed by N-ethylmaleimide reductase: VY86_19895.
Trinitrotoluene <=> 2-Hydroxylamino-4,6-dinitrotoluene. Trinitrotoluene + 2 NADH + 2 H+ <=> 2-Hydroxylamino-4,6-dinitrotoluene + 2 NAD+ + H2O (R08042, EC 1.-.-.-). Catalysed by N-ethylmaleimide reductase: VY86_19895.
1D-chiro-Inositol <=> 1-Keto-D-chiro-inositol. 1D-chiro-Inositol + NAD+ <=> 1-Keto-D-chiro-inositol + NADH + H+ (R09951, EC 1.1.1.369). Catalysed by myo-inositol 2-dehydrogenase / D-chiro-inositol 1-dehydrogenase: VY86_21950.
3,24-Dioxocholest-4-en-26-oyl-CoA <=> 3-Oxochol-4-en-24-oyl-CoA. 3,24-Dioxocholest-4-en-26-oyl-CoA + CoA <=> 3-Oxochol-4-en-24-oyl-CoA + Propanoyl-CoA (R13467, EC 2.3.1.16). Catalysed by acetyl-CoA acyltransferase: VY86_00550, fadA.
3,22-Dioxochol-4-en-24-oyl-CoA <=> 3-Oxopregnene-20-carboxyl-CoA. 3,22-Dioxochol-4-en-24-oyl-CoA + CoA <=> 3-Oxopregnene-20-carboxyl-CoA + Acetyl-CoA (R13471, EC 2.3.1.16). Catalysed by acetyl-CoA acyltransferase: VY86_00550, fadA.
3-[(3aS,4S,5R,7aS)-5-Hydroxy-7a-methyl-1-oxooctahydro-1H-inden-4-yl]-3-oxopropanoyl-CoA <=> (3aS,4S,5R,7aS)-5-Hydroxy-7a-methyl-1-oxooctahydro-1H-indene-4-carboxyl-CoA + Acetyl-CoA. 3-[(3aS,4S,5R,7aS)-5-Hydroxy-7a-methyl-1-oxooctahydro-1H-inden-4-yl]-3-oxopropanoyl-CoA + CoA <=> (3aS,4S,5R,7aS)-5-Hydroxy-7a-methyl-1-oxooctahydro-1H-indene-4-carboxyl-CoA + Acetyl-CoA (R13479, EC 2.3.1.16). Catalysed by acetyl-CoA acyltransferase: VY86_00550, fadA.
9-Carboxy-6-methyl-3,7-dioxononanoyl-CoA <=> 7-Carboxy-4-methyl-5-oxoheptanoyl-CoA. 9-Carboxy-6-methyl-3,7-dioxononanoyl-CoA + CoA <=> 7-Carboxy-4-methyl-5-oxoheptanoyl-CoA + Acetyl-CoA (R13483, EC 2.3.1.16). Catalysed by acetyl-CoA acyltransferase: VY86_00550, fadA.

## Other genes on the map
VY86_00810: 2Fe-2S ferredoxin [K04755]

## Modules complete in this genome
Pentose phosphate pathway (Pentose phosphate cycle) (M00004)
Pentose phosphate pathway, oxidative phase, glucose-6P => ribulose-5P (M00006)
Pentose phosphate pathway, non-oxidative phase, fructose-6P => ribose-5P (M00007)
Assimilatory sulfate reduction, sulfate => H2S (M00176)
Homoprotocatechuate degradation, homoprotocatechuate => 2-oxohept-3-enedioate (M00533)
Phosphate acetyltransferase-acetate kinase pathway, acetyl-CoA => acetate (M00579)
CAM (Crassulacean acid metabolism), dark (M00168)
Methylcitrate cycle (M00982)
